# Cardiolipin Biosynthesis CL(14:0/18:2(9Z,11Z)/i-20:0/22:0) (PW202773)

Organism: Homo sapiens
Category: Metabolic

## Description
Cardiolipin (CL) is an important component of the inner mitochondrial membrane where it constitutes about 20% of the total lipid composition. It is essential for the optimal function of numerous enzymes that are involved in mitochondrial energy metabolism (Wikipedia). Cardiolipin biosynthesis occurs mainly in the mitochondria, but there also exists an alternative synthesis route for CDP-diacylglycerol that takes place in the endoplasmic reticulum. This second route may supplement this pathway. All membrane-localized enzymes are coloured dark green in the image. First, dihydroxyacetone phosphate (or glycerone phosphate) from glycolysis is used by the cytosolic enzyme glycerol-3-phosphate dehydrogenase [NAD(+)] to synthesize sn-glycerol 3-phosphate. Second, the mitochondrial outer membrane enzyme glycerol-3-phosphate acyltransferase esterifies an acyl-group to the sn-1 position of sn-glycerol 3-phosphate to form 1-acyl-sn-glycerol 3-phosphate (lysophosphatidic acid or LPA). Third, the enzyme 1-acyl-sn-glycerol-3-phosphate acyltransferase converts LPA into phosphatidic acid (PA or 1,2-diacyl-sn-glycerol 3-phosphate) by esterifying an acyl-group to the sn-2 position of the glycerol backbone. PA is then transferred to the inner mitochondrial membrane to continue cardiolipin synthesis. Fourth, magnesium-dependent phosphatidate cytidylyltransferase catalyzes the conversion of PA into CDP-diacylglycerol. Fifth, CDP-diacylglycerol--glycerol-3-phosphate 3-phosphatidyltransferase synthesizes phosphatidylglycerophosphate (PGP). Sixth, phosphatidylglycerophosphatase and protein-tyrosine phosphatase dephosphorylates PGP to form phosphatidylglycerol (PG). Last, cardiolipin synthase catalyzes the synthesis of cardiolipin by transferring a phosphatidyl group from a second CDP-diacylglycerol to PG. It requires a divalent metal cation cofactor.

## Reactions among these elements
1. Dihydroxyacetone phosphate + NADH => Glycerol 3-phosphate + NAD; catalyst: Glycerol-3-phosphate dehydrogenase [NAD(+)], cytoplasmic (GPD1)
2. Tetradecanoyl-CoA  + Glycerol 3-phosphate => Coenzyme A + LysoPA(14:0/0:0); catalyst: Glycerol-3-phosphate acyltransferase (GPAM), glycerol-3-phosphate acyltransferase

## Proteins
Glycerol-3-phosphate dehydrogenase [NAD(+)], cytoplasmic (GPD1, P21695); 1-Acyl-sn-glycerol-3-phosphate acyltransferase epsilon (AGPAT5, Q9NUQ2); Phosphatidate cytidylyltransferase 2 (CDS2, O95674); CDP-diacylglycerol--glycerol-3-phosphate 3-phosphatidyltransferase, mitochondrial (PGS1, Q32NB8); Phosphatidylglycerophosphatase and protein-tyrosine phosphatase 1 (PTPMT1, Q8WUK0); Glycerol-3-phosphate acyltransferase

## Genes in the diagram
GPAM

## Metabolites
(9Z,11Z)-Octadecadienoyl-CoA; Coenzyme A; Cytidine monophosphate; Cytidine triphosphate; Dihydroxyacetone phosphate; Glycerol 3-phosphate; Hydrogen Ion; LysoPA(14:0/0:0); NAD; NADH; PG(16:0/16:0); Phosphate; Pyrophosphate; Tetradecanoyl-CoA ; Water

## References
PMID 16678169, PMID 21173190, PMID 22409430, PMID 16460752